One subsystem of 161_or_mb1_mdr_rdr_dp_mb2_lib_bz_fix (JorgeAEP/JorgeEspejel_MasterThesis), a genome-scale metabolic model of an organism or community that the file does not name: 3 reactions and 2 genes.
The model file names no subsystems; reactions are grouped by the subsystem or pathway that their identifiers have in BiGG, VMH, KEGG or MetaCyc, so a group may be only a fragment of its pathway.

1. Pyridoxamine-pyruvic transaminase
   Pyridoxamine + Pyruvate <-> L-Alanine + Pyridoxal  (cytosol)

2. Pyridoxine:NADP+ 4-oxidoreductase, EC 1.1.1.65
   H+ + Nicotinamide adenine dinucleotide phosphate - reduced + Pyridoxal -> Nicotinamide adenine dinucleotide phosphate + Pyridoxine  (cytosol)
   Genes: JKJGDJ_03860
   Rhea 16129, 16130; KEGG R01708; MetaNetX MNXR103366

3. Pyridoxine oxidase, EC 1.1.3.12, 1.4.3.5
   O2 + Pyridoxine -> Hydrogen peroxide + Pyridoxal  (cytosol)
   Genes: JKJGDJ_00752
   Rhea 15033, 15034; KEGG R01711; MetaNetX MNXR103363

Genes: JKJGDJ_00752, JKJGDJ_03860

Subsystem: Vitamin B6 metabolism